filtered-Reactions.tbl (DriesClose/Validation-PaRMMoSaHN): 4-oxopentanoate degradation
Organism: an organism or community that the file does not name
19 reactions and 3 genes.

- CoA + 3-Oxoadipyl-CoA -> Acetyl-CoA + Succinyl-CoA in the cytosol. Succinyl-CoA:acetyl-CoA C-acyltransferase (EC 2.3.1.9, 2.3.1.16), encoded by NOEMGP_10645 or NOEMGP_14215 or NOEMGP_15040.
- Acetyl-CoA + Propionyl-CoA <-> CoA + 2-Methylacetoacetyl-CoA in the cytosol. acetyl-CoA:propanoyl-CoA 2-C-acetyltransferase (EC 2.3.1.9, 2.3.1.16), encoded by NOEMGP_10645 or NOEMGP_14215 or NOEMGP_15040.
- Acetyl-CoA + Butyryl-CoA <-> CoA + 3-Oxohexanoyl-CoA in the cytosol. butanoyl-CoA:acetyl-CoA C-butanoyltransferase (EC 2.3.1.9, 2.3.1.16), encoded by NOEMGP_10645 or NOEMGP_14215 or NOEMGP_15040.
- Acetyl-CoA + Octanoyl-CoA <-> CoA + 3-Oxodecanoyl-CoA in the cytosol. Octanoyl-CoA:acetyl-CoA C-acyltransferase (EC 2.3.1.9, 2.3.1.16), encoded by NOEMGP_10645 or NOEMGP_14215 or NOEMGP_15040.
- Acetyl-CoA + Myristoyl-CoA <-> CoA + 3-Oxopalmitoyl-CoA in the cytosol. myristoyl-CoA:acetylCoA C-myristoyltransferase (EC 2.3.1.9, 2.3.1.16), encoded by NOEMGP_10645 or NOEMGP_14215 or NOEMGP_15040.
- Acetyl-CoA + Decanoyl-CoA <-> CoA + 3-Oxododecanoyl-CoA in the cytosol. Decanoyl-CoA:acetyl-CoA C-acyltransferase (EC 2.3.1.9, 2.3.1.16), encoded by NOEMGP_10645 or NOEMGP_14215 or NOEMGP_15040.
- Acetyl-CoA + Hexanoyl-CoA <-> CoA + 3-Oxooctanoyl-CoA in the cytosol. Hexanoyl-CoA:acetyl-CoA C-acyltransferase (EC 2.3.1.9, 2.3.1.16), encoded by NOEMGP_10645 or NOEMGP_14215 or NOEMGP_15040.
- CoA + Benzoyl acetyl-CoA <-> H+ + Acetyl-CoA + Benzoyl-CoA in the cytosol. rxn03796 (EC 2.3.1.9, 2.3.1.16), encoded by NOEMGP_10645 or NOEMGP_14215 or NOEMGP_15040.
- Acetyl-CoA + Acyl-CoA <-> CoA + 3-Oxoacyl-CoA in the cytosol. Acyl-CoA:acetyl-CoA C-acyltransferase (EC 2.3.1.9, 2.3.1.16), encoded by NOEMGP_10645 or NOEMGP_14215 or NOEMGP_15040.
- Acetyl-CoA + Lauroyl-CoA <-> CoA + 3-Oxotetradecanoyl-CoA in the cytosol. Lauroyl-CoA:acetyl-CoA C-acyltransferase (EC 2.3.1.9, 2.3.1.16), encoded by NOEMGP_10645 or NOEMGP_14215 or NOEMGP_15040.
- Acetyl-CoA + OPC6-CoA <-> CoA + 3-Oxo-OPC8-CoA in the cytosol. rxn07681 (EC 2.3.1.9, 2.3.1.16), encoded by NOEMGP_10645 or NOEMGP_14215 or NOEMGP_15040.
- Acetyl-CoA + OPC4-CoA <-> CoA + 3-Oxo-OPC6-CoA in the cytosol. rxn07685 (EC 2.3.1.9, 2.3.1.16), encoded by NOEMGP_10645 or NOEMGP_14215 or NOEMGP_15040.
- Acetyl-CoA + (+)-7-Isojasmonic acid CoA <-> CoA + 3-Oxo-OPC4-CoA in the cytosol. rxn07689 (EC 2.3.1.9, 2.3.1.16), encoded by NOEMGP_10645 or NOEMGP_14215 or NOEMGP_15040.
- Acetyl-CoA + (4Z,7Z,10Z,13Z,16Z,19Z)-Docosahexaenoyl-CoA <-> CoA + (6Z,9Z,12Z,15Z,18Z,21Z)-3-Oxotetracosahexa-6,9,12,15,18,21-enoyl-CoA in the cytosol. rxn07727 (EC 2.3.1.9, 2.3.1.16), encoded by NOEMGP_10645 or NOEMGP_14215 or NOEMGP_15040.
- Acetyl-CoA + (4Z,7Z,10Z,13Z,16Z)-Docosapentaenoyl-CoA <-> CoA + (6Z,9Z,12Z,15Z,18Z)-3-Oxotetracosapenta-6,9,12,15,18-enoyl-CoA in the cytosol. rxn07743 (EC 2.3.1.9, 2.3.1.16), encoded by NOEMGP_10645 or NOEMGP_14215 or NOEMGP_15040.
- CoA + 7-Methyl-3-oxo-6-octenoyl-CoA <-> Acetyl-CoA + 5-Methylhex-4-enoyl-CoA in the cytosol. 7-methyl-3-oxo-6-octenoyl-CoA:acetyl-CoA C-acyltransferase (EC 2.3.1.9, 2.3.1.16), encoded by NOEMGP_10645 or NOEMGP_14215 or NOEMGP_15040.
- CoA + 5-Methyl-3-oxo-4-hexenoyl-CoA <-> H+ + Acetyl-CoA + Dimethylacryloyl-CoA in the cytosol. 3-methylcrotonyl-CoA:acetyl-CoA C-acyltransferase (EC 2.3.1.9, 2.3.1.16), encoded by NOEMGP_10645 or NOEMGP_14215 or NOEMGP_15040.
- CoA + 3alpha,7alpha-Dihydroxy-5beta-24-oxocholestanoyl-CoA -> Propionyl-CoA + Chenodeoxyglycocholoyl-CoA in the cytosol. acetyl-CoA C-acyltransferase, putative / 3-ketoacyl-CoA thiolase, putative (EC 2.3.1.9, 2.3.1.16), encoded by NOEMGP_10645 or NOEMGP_14215 or NOEMGP_15040.
- CoA + 3-Oxostearoyl-CoA -> H+ + Acetyl-CoA + Palmitoyl-CoA in the cytosol. 3-ketoacyl-CoA thiolase (EC 2.3.1.9, 2.3.1.16), encoded by NOEMGP_10645 or NOEMGP_14215 or NOEMGP_15040.